745368.0 (lanl/friendlyNets): Glyoxylate and dicarboxylate metabolism
Organism: Gemmiger formicilis
4 reactions and 6 genes.
The model file names no subsystems; reactions are grouped by the subsystem or pathway that their identifiers have in BiGG, VMH, KEGG or MetaCyc, so a group may be only a fragment of its pathway.

1. (3R)-3-Hydroxybutanoyl-CoA hydro-lyase (rxn02168_c0), EC 4.2.1.55
   (R)-3-Hydroxybutanoyl-CoA <-> Crotonyl-CoA + H2O  (cytosol)
   Genes: WP_270460277.1

2. (R,R)-tartrate hydro-lyase (oxaloacetate-forming) (rxn00245_c0), EC 4.2.1.32
   Tartrate -> H2O + Oxaloacetate  (cytosol)
   Genes: WP_078784149.1 or ACDE48_RS13690

3. 4-hydroxy-2-oxoglutarate glyoxylate-lyase (pyruvate-forming) (rxn00328_c0), EC 4.1.3.16, 4.1.3.42
   4-Hydroxy-2-oxoglutarate <-> Glyoxalate + Pyruvate  (cytosol)
   Genes: WP_270460195.1 and WP_270460195.1

4. 2-Phosphoglycolate phosphohydrolase (rxn00980_c0), EC 3.1.3.18
   2-Phosphoglycolate + H2O -> Glycolate + Phosphate  (cytosol)
   Genes: ACDE48_RS14260 or WP_270461408.1